# Ribosome - Clavispora lusitaniae ATCC 42720
KEGG pathway clu03010
Organism: Clavispora lusitaniae ATCC 42720 (Eukaryotes > Fungi > Ascomycetes > Pichiomycetes)
Derived from the reference map by orthology, which does not show that the pathway is active here.
Class: Genetic Information Processing > Translation

Genes:
CLUG_05417: hypothetical protein [K02967]
CLUG_03928: hypothetical protein [K02986]
CLUG_00226: hypothetical protein [K02988]
CLUG_02698: hypothetical protein [K02990]
CLUG_00639: hypothetical protein [K02992]
CLUG_00125: hypothetical protein [K02994]
CLUG_04711: hypothetical protein [K02996]
CLUG_03678: hypothetical protein [K02946]
CLUG_01529: hypothetical protein [K02948]
CLUG_03731: hypothetical protein [K02950]
CLUG_02639: hypothetical protein [K02952]
CLUG_02729: hypothetical protein [K02954]
CLUG_00428: hypothetical protein [K02956]
CLUG_04276: hypothetical protein [K02959]
CLUG_01422: hypothetical protein [K02963]
CLUG_04107: hypothetical protein [K02965]
CLUG_00924: hypothetical protein [K02981]
CLUG_03170: hypothetical protein [K02985]
CLUG_01478: 40S ribosomal protein S3aE [K02984]
CLUG_00957: 40S ribosomal protein S3aE [K02984]
CLUG_00751: 40S ribosomal protein S4 [K02987]
CLUG_00206: 40S ribosomal protein S4 [K02987]
CLUG_05167: similar to ribosomal protein S5 [K02989]
CLUG_04339: hypothetical protein [K02991]
CLUG_02799: similar to ACL076Wp [K02993]
CLUG_00030: hypothetical protein [K02995]
CLUG_04555: hypothetical protein [K02947]
CLUG_05266: hypothetical protein [K02951]
CLUG_03015: similar to 40S ribosomal protein S15 [K02958]
CLUG_03557: 40S ribosomal protein S22 [K02957]
CLUG_04444: 40S ribosomal protein S18 [K02964]
CLUG_03116: 40S ribosomal protein S19-B [K02966]
CLUG_02827: hypothetical protein [K02969]
CLUG_03339: 40S ribosomal protein S23 [K02973]
CLUG_02882: hypothetical protein [K02975]
CLUG_03089: hypothetical protein [K02976]
CLUG_01487: 40S ribosomal protein S27-B [K02978]
CLUG_03358: 40S ribosomal protein S27-B [K02978]
CLUG_03584: ubiquitin [K02977]
CLUG_03067: 40S ribosomal protein S29-A [K02980]
CLUG_02689: 40S ribosomal protein S0-A [K02998]
CLUG_00728: hypothetical protein [K02863]
CLUG_00601: hypothetical protein [K02886]
CLUG_04349: hypothetical protein [K02906]
CLUG_04443: hypothetical protein [K02926]
CLUG_04639: hypothetical protein [K02931]
CLUG_04347: hypothetical protein [K02933]
CLUG_05814: hypothetical protein [K02935]
CLUG_04050: hypothetical protein [K02864]
CLUG_00182: hypothetical protein [K02867]
CLUG_03628: hypothetical protein [K02871]
CLUG_00912: hypothetical protein [K02876]
CLUG_05839: hypothetical protein [K02884]
CLUG_04299: hypothetical protein [K02888]
CLUG_03631: hypothetical protein [K02892]
CLUG_03711: hypothetical protein [K02895]
CLUG_04292: hypothetical protein [K02902]
CLUG_02655: hypothetical protein [K02907]
CLUG_02356: hypothetical protein [K02911]
CLUG_01242: hypothetical protein [K02913]
CLUG_04291: hypothetical protein [K02919]
CLUG_03125: 60S ribosomal protein L3 [K02925]
CLUG_04402: hypothetical protein [K02930]
CLUG_02447: hypothetical protein [K02932]
CLUG_05349: hypothetical protein [K02937]
CLUG_00469: 60S ribosomal protein L7 [K02937]
CLUG_01760: hypothetical protein [K02936]
CLUG_02499: hypothetical protein [K02936]
CLUG_04216: hypothetical protein [K02940]
CLUG_02635: 60S ribosomal protein L10 [K02866]
CLUG_02034: 60S ribosomal protein L10a [K02865]
CLUG_01609: similar to ribosomal protein L11 [K02868]
CLUG_02677: 60S ribosomal protein L12 [K02870]
CLUG_04464: 60S ribosomal protein L13 [K02873]
CLUG_03440: 60S ribosomal protein L16 [K02872]
CLUG_03703: hypothetical protein [K02877]
CLUG_02610: hypothetical protein [K02880]
CLUG_02112: similar to AFR330Cp [K02882]
CLUG_05376: hypothetical protein [K02889]
CLUG_04115: hypothetical protein [K02889]
CLUG_01528: hypothetical protein [K02893]
CLUG_01783: hypothetical protein [K02896]
CLUG_01167: hypothetical protein [K02896]
CLUG_03830: 60S ribosomal protein L28 [K02900]
CLUG_02498: hypothetical protein [K02905]
CLUG_00148: hypothetical protein [K02910]
CLUG_03908: 60S ribosomal protein L32 [K02912]
CLUG_03083: hypothetical protein [K02923]
CLUG_04273: hypothetical protein [K02941]
CLUG_04463: hypothetical protein [K02942]
CLUG_05370: hypothetical protein [K02942]
CLUG_03014: hypothetical protein [K02943]
